A KEGG organism pathway
Organism: Corynebacterium sp. ATCC 6931 (Prokaryotes > Bacteria > Actinomycetota > Corynebacterium)
Derived from the reference map by orthology, which does not show that the pathway is active here.

[Reactions]
- 2,4-Diamino-6-nitrotoluene <=> 2,4-Diamino-6-hydroxylaminotoluene (R08034, EC 1.12.99.6). Catalysed by hydrogenase large subunit: DR71_1578; hydrogenase small subunit: hoxK (DR71_1577).

The pathway described above: Nitrotoluene degradation - Corynebacterium sp. ATCC 6931
KEGG pathway coa00633
Class: Metabolism > Xenobiotics biodegradation and metabolism
